Butanoate metabolism in Oscillibacter ruminantium GH1
Subsystem of EMBL GEMs Oscillibacter ruminantium GH1, a genome-scale metabolic model of Oscillibacter ruminantium GH1. It holds 4 reactions and 3 genes.
The model file names no subsystems; reactions are grouped by the subsystem or pathway that their identifiers have in BiGG, VMH, KEGG or MetaCyc, so a group may be only a fragment of its pathway.

- NAD+ + R R 2 3 Butanediol ⇌ H+ + NADH + R Acetoin in the cytosol. R R  butanediol dehydrogenase (EC 1.1.1.4), encoded by WP_040664064.1.
- ATP + Butyrate (n-C4:0) → ADP + Butanoyl phosphate in the cytosol. Butyrate kinase (EC 2.7.2.7), no gene assigned.
- Butanoyl-CoA + Phosphate ⇌ CoA + Butanoyl phosphate in the cytosol. Phosphate butyryltransferase (EC 2.3.1.19), encoded by WP_040660986.1.
- CO2 + H2O ⇌ H+ + Bicarbonate in the cytosol. HCO3 equilibration reaction (EC 4.2.1.1), encoded by WP_081579694.1 (can also be spontaneous).

Genes: WP_040664064.1, WP_081579694.1, WP_040660986.1